Sulfur metabolism - Microbulbifer sp. YPW1
KEGG pathway micy00920
Organism: Microbulbifer sp. YPW1 (Prokaryotes > Bacteria > other Gammaproteobacteria > Microbulbifer)
Genes are placed on KEGG's reference pathway by orthology. The organism may not use every step.
Only part of this genome's gene assignments is listed here.
Class: Metabolism > Energy metabolism

[Cysteine biosynthesis, serine => cysteine (module M00021, complete in this genome)]
1. L-Serine => O-Acetyl-L-serine. L-Serine + Acetyl-CoA <=> O-Acetyl-L-serine + CoA (R00586, EC 2.3.1.30). Catalysed by serine O-acetyltransferase: cysE (HUW35_01420), cysE (HUW35_04955).
2. O-Acetyl-L-serine + Hydrogen sulfide => L-Cysteine. O-Acetyl-L-serine + Hydrogen sulfide <=> L-Cysteine + Acetate (R00897, EC 2.5.1.47). Catalysed by cysteine synthase: cysK (HUW35_07540).

[Assimilatory sulfate reduction, sulfate => H2S (module M00176, partly present)]
1. Sulfate <=> Adenylyl sulfate. ATP + Sulfate <=> Diphosphate + Adenylyl sulfate (R00529, EC 2.7.7.4). Catalysed by sulfate adenylyltransferase: sat (HUW35_01180).
2. Adenylyl sulfate => 3'-Phosphoadenylyl sulfate. ATP + Adenylyl sulfate <=> ADP + 3'-Phosphoadenylyl sulfate (R00509, EC 2.7.1.25). Catalysed by adenylylsulfate kinase: cysC (HUW35_14510).
3. 3'-Phosphoadenylyl sulfate => Sulfite. Thioredoxin + 3'-Phosphoadenylyl sulfate <=> Thioredoxin disulfide + Sulfite + Adenosine 3',5'-bisphosphate (R02021, EC 1.8.4.8). Catalysed by phosphoadenosine phosphosulfate reductase: HUW35_01085.
4. Sulfite <=> Hydrogen sulfide. Reaction R00858 or R00859.

[Further reactions]
* 3'-Phosphoadenylyl sulfate => Adenylyl sulfate. 3'-Phosphoadenylyl sulfate + H2O <=> Adenylyl sulfate + Orthophosphate (R00508, EC 3.1.3.7). Catalysed by 3'(2'), 5'-bisphosphate nucleotidase: cysQ (HUW35_07545).
* Thiosulfate => Sulfite. Thiosulfate + Cyanide ion <=> Sulfite + Thiocyanate (R01931, EC 2.8.1.1). Catalysed by thiosulfate/3-mercaptopyruvate sulfurtransferase: HUW35_16460.

[Modules complete in this genome]
* Cysteine biosynthesis, serine => cysteine (M00021)
